Pathway: Fatty acid metabolism - Bifidobacterium breve ACS-071-V-Sch8b
KEGG pathway bbv01212
Organism: Bifidobacterium breve ACS-071-V-Sch8b (Prokaryotes > Bacteria > Actinomycetota > Bifidobacterium)
Derived from the reference map by orthology, which does not show that the pathway is active here.
Class: Pathway map

[Fatty acid biosynthesis, elongation (module M00083, complete in this genome)]
(1) Acetyl-[acyl-carrier protein] + Malonyl-[acyl-carrier protein] => Acetoacetyl-[acp]. Acetyl-[acyl-carrier protein] + Malonyl-[acyl-carrier protein] <=> Acetoacetyl-[acp] + CO2 + Acyl-carrier protein (R04355, EC 2.3.1.-). Catalysed by fatty acid synthase, bacteria type: HMPREF9228_1796.
(2) Acetoacetyl-[acp] => (3R)-3-Hydroxybutanoyl-[acyl-carrier protein]. (3R)-3-Hydroxybutanoyl-[acyl-carrier protein] + NADP+ <=> Acetoacetyl-[acp] + NADPH + H+ (R04533, EC 1.1.1.100, 2.3.1.-). Catalysed by 3-oxoacyl-[acyl-carrier protein] reductase: HMPREF9228_0132; fatty acid synthase, bacteria type: HMPREF9228_1796.
(3) (3R)-3-Hydroxybutanoyl-[acyl-carrier protein] => But-2-enoyl-[acyl-carrier protein]. (3R)-3-Hydroxybutanoyl-[acyl-carrier protein] <=> But-2-enoyl-[acyl-carrier protein] + H2O (R04428, EC 2.3.1.-). Catalysed by fatty acid synthase, bacteria type: HMPREF9228_1796.
(4) But-2-enoyl-[acyl-carrier protein] => Butyryl-[acp]. Butyryl-[acp] + NAD+ <=> But-2-enoyl-[acyl-carrier protein] + NADH + H+ (R04429, EC 2.3.1.-). Catalysed by fatty acid synthase, bacteria type: HMPREF9228_1796.
(5) Butyryl-[acp] + Malonyl-[acyl-carrier protein] => 3-Oxohexanoyl-[acp]. Butyryl-[acp] + Malonyl-[acyl-carrier protein] <=> 3-Oxohexanoyl-[acp] + CO2 + Acyl-carrier protein (R04952, EC 2.3.1.-). Catalysed by fatty acid synthase, bacteria type: HMPREF9228_1796.
(6) 3-Oxohexanoyl-[acp] => (3R)-3-Hydroxyhexanoyl-[acyl-carrier protein]. (3R)-3-Hydroxyhexanoyl-[acyl-carrier protein] + NADP+ <=> 3-Oxohexanoyl-[acp] + NADPH + H+ (R04953, EC 1.1.1.100, 2.3.1.-). Catalysed by 3-oxoacyl-[acyl-carrier protein] reductase: HMPREF9228_0132; fatty acid synthase, bacteria type: HMPREF9228_1796.
(7) (3R)-3-Hydroxyhexanoyl-[acyl-carrier protein] => trans-Hex-2-enoyl-[acp]. (3R)-3-Hydroxyhexanoyl-[acyl-carrier protein] <=> trans-Hex-2-enoyl-[acp] + H2O (R04954, EC 2.3.1.-). Catalysed by fatty acid synthase, bacteria type: HMPREF9228_1796.
(8) trans-Hex-2-enoyl-[acp] => Hexanoyl-[acp]. Hexanoyl-[acp] + NAD+ <=> trans-Hex-2-enoyl-[acp] + NADH + H+ (R04955, EC 2.3.1.-). Catalysed by fatty acid synthase, bacteria type: HMPREF9228_1796.
(9) Hexanoyl-[acp] + Malonyl-[acyl-carrier protein] => 3-Oxooctanoyl-[acp]. Hexanoyl-[acp] + Malonyl-[acyl-carrier protein] <=> 3-Oxooctanoyl-[acp] + CO2 + Acyl-carrier protein (R04957, EC 2.3.1.-). Catalysed by fatty acid synthase, bacteria type: HMPREF9228_1796.
(10) 3-Oxooctanoyl-[acp] => (3R)-3-Hydroxyoctanoyl-[acyl-carrier protein]. (3R)-3-Hydroxyoctanoyl-[acyl-carrier protein] + NADP+ <=> 3-Oxooctanoyl-[acp] + NADPH + H+ (R04536, EC 1.1.1.100, 2.3.1.-). Catalysed by 3-oxoacyl-[acyl-carrier protein] reductase: HMPREF9228_0132; fatty acid synthase, bacteria type: HMPREF9228_1796.
(11) (3R)-3-Hydroxyoctanoyl-[acyl-carrier protein] => trans-Oct-2-enoyl-[acp]. (3R)-3-Hydroxyoctanoyl-[acyl-carrier protein] <=> trans-Oct-2-enoyl-[acp] + H2O (R04537, EC 2.3.1.-). Catalysed by fatty acid synthase, bacteria type: HMPREF9228_1796.
(12) trans-Oct-2-enoyl-[acp] => Octanoyl-[acp]. Octanoyl-[acp] + NAD+ <=> trans-Oct-2-enoyl-[acp] + NADH + H+ (R04958, EC 2.3.1.-). Catalysed by fatty acid synthase, bacteria type: HMPREF9228_1796.
(13) Octanoyl-[acp] + Malonyl-[acyl-carrier protein] => 3-Oxodecanoyl-[acp]. Octanoyl-[acp] + Malonyl-[acyl-carrier protein] <=> 3-Oxodecanoyl-[acp] + CO2 + Acyl-carrier protein (R04960, EC 2.3.1.-). Catalysed by fatty acid synthase, bacteria type: HMPREF9228_1796.
(14) 3-Oxodecanoyl-[acp] => (3R)-3-Hydroxydecanoyl-[acyl-carrier protein]. (3R)-3-Hydroxydecanoyl-[acyl-carrier protein] + NADP+ <=> 3-Oxodecanoyl-[acp] + NADPH (R04534, EC 1.1.1.100, 2.3.1.-). Catalysed by 3-oxoacyl-[acyl-carrier protein] reductase: HMPREF9228_0132; fatty acid synthase, bacteria type: HMPREF9228_1796.
(15) (3R)-3-Hydroxydecanoyl-[acyl-carrier protein] => trans-Dec-2-enoyl-[acp]. (3R)-3-Hydroxydecanoyl-[acyl-carrier protein] <=> trans-Dec-2-enoyl-[acp] + H2O (R04535, EC 2.3.1.-). Catalysed by fatty acid synthase, bacteria type: HMPREF9228_1796.
(16) trans-Dec-2-enoyl-[acp] => Decanoyl-[acp]. Decanoyl-[acp] + NAD+ <=> trans-Dec-2-enoyl-[acp] + NADH + H+ (R04961, EC 2.3.1.-). Catalysed by fatty acid synthase, bacteria type: HMPREF9228_1796.
(17) Decanoyl-[acp] + Malonyl-[acyl-carrier protein] => 3-Oxododecanoyl-[acp]. Decanoyl-[acp] + Malonyl-[acyl-carrier protein] <=> 3-Oxododecanoyl-[acp] + CO2 + Acyl-carrier protein (R04963, EC 2.3.1.-). Catalysed by fatty acid synthase, bacteria type: HMPREF9228_1796.
(18) 3-Oxododecanoyl-[acp] => (3R)-3-Hydroxydodecanoyl-[acyl-carrier protein]. (3R)-3-Hydroxydodecanoyl-[acyl-carrier protein] + NADP+ <=> 3-Oxododecanoyl-[acp] + NADPH + H+ (R04964, EC 1.1.1.100, 2.3.1.-). Catalysed by 3-oxoacyl-[acyl-carrier protein] reductase: HMPREF9228_0132; fatty acid synthase, bacteria type: HMPREF9228_1796.
(19) (3R)-3-Hydroxydodecanoyl-[acyl-carrier protein] => trans-Dodec-2-enoyl-[acp]. (3R)-3-Hydroxydodecanoyl-[acyl-carrier protein] <=> trans-Dodec-2-enoyl-[acp] + H2O (R04965, EC 2.3.1.-). Catalysed by fatty acid synthase, bacteria type: HMPREF9228_1796.
(20) trans-Dodec-2-enoyl-[acp] => Dodecanoyl-[acyl-carrier protein]. Dodecanoyl-[acyl-carrier protein] + NAD+ <=> trans-Dodec-2-enoyl-[acp] + NADH + H+ (R04724, EC 2.3.1.-). Catalysed by fatty acid synthase, bacteria type: HMPREF9228_1796.
(21) Dodecanoyl-[acyl-carrier protein] + Malonyl-[acyl-carrier protein] => 3-Oxotetradecanoyl-[acp]. Dodecanoyl-[acyl-carrier protein] + Malonyl-[acyl-carrier protein] <=> 3-Oxotetradecanoyl-[acp] + CO2 + Acyl-carrier protein (R04726, EC 2.3.1.-). Catalysed by fatty acid synthase, bacteria type: HMPREF9228_1796.
(22) 3-Oxotetradecanoyl-[acp] => (3R)-3-Hydroxytetradecanoyl-[acyl-carrier protein]. (3R)-3-Hydroxytetradecanoyl-[acyl-carrier protein] + NADP+ <=> 3-Oxotetradecanoyl-[acp] + NADPH + H+ (R04566, EC 1.1.1.100, 2.3.1.-). Catalysed by 3-oxoacyl-[acyl-carrier protein] reductase: HMPREF9228_0132; fatty acid synthase, bacteria type: HMPREF9228_1796.
(23) (3R)-3-Hydroxytetradecanoyl-[acyl-carrier protein] => trans-Tetradec-2-enoyl-[acp]. (3R)-3-Hydroxytetradecanoyl-[acyl-carrier protein] <=> trans-Tetradec-2-enoyl-[acp] + H2O (R04568, EC 2.3.1.-). Catalysed by fatty acid synthase, bacteria type: HMPREF9228_1796.
(24) trans-Tetradec-2-enoyl-[acp] => Tetradecanoyl-[acp]. Tetradecanoyl-[acp] + NAD+ <=> trans-Tetradec-2-enoyl-[acp] + NADH + H+ (R04966, EC 2.3.1.-). Catalysed by fatty acid synthase, bacteria type: HMPREF9228_1796.
(25) Tetradecanoyl-[acp] + Malonyl-[acyl-carrier protein] => 3-Oxohexadecanoyl-[acp]. Tetradecanoyl-[acp] + Malonyl-[acyl-carrier protein] <=> 3-Oxohexadecanoyl-[acp] + CO2 + Acyl-carrier protein (R04968, EC 2.3.1.-). Catalysed by fatty acid synthase, bacteria type: HMPREF9228_1796.
(26) 3-Oxohexadecanoyl-[acp] => (3R)-3-Hydroxypalmitoyl-[acyl-carrier protein]. (3R)-3-Hydroxypalmitoyl-[acyl-carrier protein] + NADP+ <=> 3-Oxohexadecanoyl-[acp] + NADPH + H+ (R04543, EC 1.1.1.100, 2.3.1.-). Catalysed by 3-oxoacyl-[acyl-carrier protein] reductase: HMPREF9228_0132; fatty acid synthase, bacteria type: HMPREF9228_1796.
(27) (3R)-3-Hydroxypalmitoyl-[acyl-carrier protein] => trans-Hexadec-2-enoyl-[acp]. (3R)-3-Hydroxypalmitoyl-[acyl-carrier protein] <=> trans-Hexadec-2-enoyl-[acp] + H2O (R04544, EC 2.3.1.-). Catalysed by fatty acid synthase, bacteria type: HMPREF9228_1796.
(28) trans-Hexadec-2-enoyl-[acp] => Hexadecanoyl-[acp]. Hexadecanoyl-[acp] + NAD+ <=> trans-Hexadec-2-enoyl-[acp] + NADH + H+ (R04969, EC 2.3.1.-). Catalysed by fatty acid synthase, bacteria type: HMPREF9228_1796.

[Fatty acid biosynthesis, initiation (module M00082, partly present)]
(1) Acetyl-CoA => Malonyl-CoA. ATP + Acetyl-CoA + HCO3- <=> ADP + Orthophosphate + Malonyl-CoA (R00742, EC 6.4.1.2). Catalysed by acetyl-CoA/propionyl-CoA/long-chain acyl-CoA carboxylase, biotin carboxylase, biotin carboxyl carrier protein: HMPREF9228_1798.
(2) Malonyl-CoA => Malonyl-[acyl-carrier protein]. Malonyl-CoA + Acyl-carrier protein <=> CoA + Malonyl-[acyl-carrier protein] (R01626, EC 2.3.1.-). Catalysed by fatty acid synthase, bacteria type: HMPREF9228_1796.
(3) From the substrate of step 1: Acetyl-CoA => Acetyl-[acyl-carrier protein]. Acetyl-CoA + Acyl-carrier protein <=> CoA + Acetyl-[acyl-carrier protein] (R01624, EC 2.3.1.-). Catalysed by fatty acid synthase, bacteria type: HMPREF9228_1796.
(4) Acetyl-[acyl-carrier protein] + Malonyl-[acyl-carrier protein] => Acetoacetyl-[acp]. Reaction R04355 (HMPREF9228_1796), as in step 1 of module M00083.

[Further reactions]
  Hexadecanoic acid => Palmitoyl-CoA. ATP + Hexadecanoic acid + CoA <=> AMP + Palmitoyl-CoA + Diphosphate (R01280, EC 6.2.1.3). Catalysed by long-chain-fatty-acid---CoA ligase: HMPREF9228_0429, HMPREF9228_0771, HMPREF9228_0941, HMPREF9228_1496.
  Hexadecanoyl-[acp] => 3-Oxostearoyl-[acp]. Hexadecanoyl-[acp] + Malonyl-[acyl-carrier protein] <=> 3-Oxostearoyl-[acp] + Acyl-carrier protein + CO2 (R07762, EC 2.3.1.-). Catalysed by fatty acid synthase, bacteria type: HMPREF9228_1796.
  3-Oxostearoyl-[acp] => (3R)-3-Hydroxyoctadecanoyl-[acyl-carrier protein]. 3-Oxostearoyl-[acp] + NADPH + H+ <=> (3R)-3-Hydroxyoctadecanoyl-[acyl-carrier protein] + NADP+ (R07763, EC 1.1.1.100, 2.3.1.-). Catalysed by 3-oxoacyl-[acyl-carrier protein] reductase: HMPREF9228_0132; fatty acid synthase, bacteria type: HMPREF9228_1796.
  (3R)-3-Hydroxyoctadecanoyl-[acyl-carrier protein] => (2E)-Octadecenoyl-[acp]. (3R)-3-Hydroxyoctadecanoyl-[acyl-carrier protein] <=> (2E)-Octadecenoyl-[acp] + H2O (R07764, EC 2.3.1.-). Catalysed by fatty acid synthase, bacteria type: HMPREF9228_1796.
  (2E)-Octadecenoyl-[acp] => Octadecanoyl-[acyl-carrier protein]. (2E)-Octadecenoyl-[acp] + NADH + H+ <=> Octadecanoyl-[acyl-carrier protein] + NAD+ (R07765, EC 2.3.1.-). Catalysed by fatty acid synthase, bacteria type: HMPREF9228_1796.
  Hexadecanoyl-[acp] => Palmitoyl-CoA. Hexadecanoyl-[acp] + CoA <=> Palmitoyl-CoA + Acyl-carrier protein (R10700, EC 2.3.1.-). Catalysed by fatty acid synthase, bacteria type: HMPREF9228_1796.

[Modules complete in this genome]
  beta-Oxidation, acyl-CoA synthesis (M00086)
  Fatty acid biosynthesis, elongation (M00083)
